One subsystem of Path2Models BMID000000142653, a genome-scale metabolic model of Mycobacterium tuberculosis H37Rv: 37 reactions and 42 genes.
The model assigns no subsystems; reactions are grouped by the KEGG pathway of their KEGG reaction, so a group may be only a fragment of its pathway. Arrows are two-way because the pipeline did not curate directions.

1. D-fructose-1,6-bisphosphate D-glyceraldehyde-3-phosphate-lyase (glycerone-phosphate-forming), EC 4.1.2.13
   D-fructofuranose 1,6-bisphosphate(4-) <-> D-glyceraldehyde 3-phosphate + glycerone phosphate  (intracellular)
   Genes: RVBD_0363c

2. D-glyceraldehyde-3-phosphate:NAD+ oxidoreductase (phosphorylating), EC 1.2.1.12, 1.2.1.13, 1.2.1.59
   H(+) + NADH(2-) + 3-phosphonato-D-glyceroyl phosphate(4-) <-> D-glyceraldehyde 3-phosphate + NAD(+) + phosphate  (intracellular)
   Genes: RVBD_1436

3. D-glyceraldehyde-3-phosphate aldose-ketose-isomerase, EC 5.3.1.1
   glycerone phosphate <-> D-glyceraldehyde 3-phosphate  (intracellular)
   Genes: RVBD_1438

4. D-glyceraldehyde-3-phosphate:NADP+ oxidoreductase (phosphorylating), EC 1.2.1.13, 1.2.1.59
   H(+) + 3-phosphonato-D-glyceroyl phosphate(4-) + NADPH <-> NADP(+) + D-glyceraldehyde 3-phosphate + phosphate  (intracellular)
   Genes: RVBD_1436

5. Ethanol:NADP+ oxidoreductase, EC 1.1.1.1, 1.1.1.184, 1.1.1.191, 1.1.1.2, 1.1.1.21, 1.1.1.215, 1.1.1.263, 1.1.1.265, 1.1.1.283, 1.1.1.71, 1.1.1.72, 1.1.1.79, 1.1.1.91
   H(+) + NADPH + acetaldehyde <-> ethanol + NADP(+)  (intracellular)
   Genes: RVBD_0761c or RVBD_1862 or RVBD_3086

6. ethanol:NAD+ oxidoreductase, EC 1.1.1.1, 1.1.1.6, 1.1.1.71, 1.1.1.78
   H(+) + NADH(2-) + acetaldehyde <-> ethanol + NAD(+)  (intracellular)
   Genes: RVBD_0761c or RVBD_1862 or RVBD_3086

7. ethanol:cytochrome c oxidoreductase, EC 1.1.2.8
   2 H(+) + 2 ferrocytochrome c + acetaldehyde <-> 2 ferricytochrome c + ethanol  (intracellular)
   Genes: RVBD_0761c or RVBD_1862 or RVBD_3086

8. ethanol:cytochrome c oxidoreductase, EC 1.1.2.7
   2 H(+) + 2 a reduced cytochrome cL + acetaldehyde <-> ethanol + 2 Cytochrome cL  (intracellular)
   Genes: RVBD_0761c or RVBD_1862 or RVBD_3086

9. enzyme N6-(dihydrolipoyl)lysine:NAD+ oxidoreductase, EC 1.8.1.4
   H(+) + NADH(2-) + Enzyme N6-(lipoyl)lysine <-> dihydrolipoylprotein + NAD(+)  (intracellular)
   Genes: RVBD_0462 or RVBD_0794c or RVBD_3303c or RVBD_2215 or RVBD_2454c or RVBD_2455c or RVBD_0843 or RVBD_2241 or RVBD_2495c or RVBD_2496c or RVBD_2497c

10. acetyl-CoA:enzyme N6-(dihydrolipoyl)lysine S-acetyltransferase, EC 2.3.1.12
   dihydrolipoylprotein + acetyl-CoA(4-) <-> CoA + [Dihydrolipoyllysine-residue acetyltransferase] S-acetyldihydrolipoyllysine  (intracellular)
   Genes: RVBD_2495c or RVBD_0462 or RVBD_0794c or RVBD_0843 or RVBD_2241 or RVBD_2496c or RVBD_2497c or RVBD_3303c

11. R03270, EC 1.2.4.1
   H(+) + [Dihydrolipoyllysine-residue acetyltransferase] S-acetyldihydrolipoyllysine + Thiamine diphosphate <-> 2-Hydroxyethyl-ThPP + Enzyme N6-(lipoyl)lysine  (intracellular)
   Genes: RVBD_0843 or RVBD_2241 or RVBD_2496c or RVBD_2497c or RVBD_0462 or RVBD_0794c or RVBD_2495c or RVBD_3303c

12. pyruvate:thiamin diphosphate acetaldehydetransferase (decarboxylating), EC 1.2.4.1, 2.2.1.6, 4.1.1.1
   H(+) + H(+) + pyruvate + Thiamine diphosphate <-> CO(2) + 2-Hydroxyethyl-ThPP  (intracellular)
   Genes: RVBD_0843 or RVBD_2241 or RVBD_2496c or RVBD_2497c or RVBD_1820 or RVBD_3002c or RVBD_3003c or RVBD_3470c or RVBD_3509c or RVBD_0462 or RVBD_0794c or RVBD_2495c or RVBD_3303c

13. GTP:oxaloacetate carboxy-lyase (adding GTP;phosphoenolpyruvate-forming), EC 4.1.1.32
   H(+) + oxaloacetate + GTP <-> CO(2) + GDP(2-) + phosphoenolpyruvate  (intracellular)
   Genes: RVBD_0211

14. ITP:oxaloacetate carboxy-lyase (adding ITP; phosphoenolpyruvate-forming), EC 4.1.1.32, 4.1.1.49
   H(+) + CO(2) + phosphoenolpyruvate + IDP <-> ITP(3-) + oxaloacetate  (intracellular)
   Genes: RVBD_0211

15. ATP:oxaloacetate carboxy-lyase (transphosphorylating;phosphoenolpyruvate-forming), EC 4.1.1.49
   CO(2) + ADP + phosphoenolpyruvate <-> ATP + oxaloacetate  (intracellular)
   Genes: RVBD_0211

16. pyruvate:ferredoxin 2-oxidoreductase (CoA-acetylating), EC 1.2.7.-, 1.2.7.1
   H(+) + CO(2) + reduced ferredoxin + acetyl-CoA(4-) <-> CoA + oxidized ferredoxin + pyruvate  (intracellular)
   Genes: RVBD_0462 or RVBD_0794c or RVBD_0843 or RVBD_2241 or RVBD_2495c or RVBD_2496c or RVBD_2497c or RVBD_3303c

17. ATP:pyruvate 2-O-phosphotransferase, EC 2.7.1.40
   pyruvate + ATP <-> H(+) + ADP + phosphoenolpyruvate  (intracellular)
   Genes: RVBD_1617 or RVBD_2445c

18. 2-phospho-D-glycerate hydro-lyase (phosphoenolpyruvate-forming), EC 4.2.1.11
   H2O + phosphoenolpyruvate <-> 2-phospho-D-glycerate  (intracellular)
   Genes: RVBD_1023

19. 2-Phospho-D-glycerate 2,3-phosphomutase, EC 5.4.2.1, 5.4.2.4
   3-phospho-D-glycerate <-> 2-phospho-D-glycerate  (intracellular)
   Genes: RVBD_0489 or RVBD_2228c or RVBD_2419c or RVBD_3214 or RVBD_3837c

20. (S)-Lactate:NAD+ oxidoreductase, EC 1.1.1.27
   H(+) + NADH(2-) + pyruvate <-> (S)-lactate + NAD(+)  (intracellular)
   Genes: RVBD_0694 or RVBD_1872c

21. ATP:D-fructose-6-phosphate 1-phosphotransferase, EC 2.7.1.11
   H(+) + D-fructofuranose 1,6-bisphosphate(4-) + ADP <-> ATP + beta-D-fructofuranose 6-phosphate(2-)  (intracellular)
   Genes: RVBD_2029c or RVBD_3010c or RVBD_1099c

22. D-Fructose-1,6-bisphosphate 1-phosphohydrolase, EC 3.1.3.11
   H2O + D-fructofuranose 1,6-bisphosphate(4-) <-> beta-D-fructofuranose 6-phosphate(2-) + phosphate  (intracellular)
   Genes: RVBD_1099c or RVBD_2029c or RVBD_3010c

23. alpha-D-Glucose 6-phosphate ketol-isomerase, EC 5.3.1.9
   beta-D-fructofuranose 6-phosphate(2-) <-> alpha-D-glucose 6-phosphate(2-)  (intracellular)
   Genes: RVBD_0946c

24. alpha-D-Glucose 1-phosphate 1,6-phosphomutase, EC 5.4.2.10, 5.4.2.2, 5.4.2.5, 5.4.2.6, 5.4.2.8
   alpha-D-glucose 6-phosphate(2-) <-> alpha-D-glucose 1-phosphate(2-)  (intracellular)
   Genes: RVBD_3068c

25. alpha-D-Glucose 6-phosphate ketol-isomerase, EC 5.1.3.15, 5.3.1.9
   alpha-D-glucose 6-phosphate(2-) <-> beta-D-glucose 6-phosphate(2-)  (intracellular)
   Genes: RVBD_0946c

26. D-glucose-6-phosphate aldose-ketose-isomerase, EC 5.3.1.9
   beta-D-fructofuranose 6-phosphate(2-) <-> beta-D-glucose 6-phosphate(2-)  (intracellular)
   Genes: RVBD_0946c

27. ATP:beta-D-glucose 6-phosphotransferase, EC 2.7.1.1, 2.7.1.2
   H(+) + beta-D-glucose 6-phosphate(2-) + ADP <-> beta-D-glucose + ATP  (intracellular)
   Genes: RVBD_0650 or RVBD_2702

28. Polyphosphate:D-glucose 6-phosphotransferase, EC 2.7.1.63
   beta-D-glucose + an oligophosphate <-> an oligophosphate + beta-D-glucose 6-phosphate(2-)  (intracellular)
   Genes: RVBD_2702 or RVBD_0650

29. Polyphosphate:D-glucose 6-phosphotransferase, EC 2.7.1.63
   an oligophosphate + alpha-D-glucose <-> an oligophosphate + alpha-D-glucose 6-phosphate(2-)  (intracellular)
   Genes: RVBD_2702 or RVBD_0650

30. ATP:alpha-D-glucose 6-phosphotransferase, EC 2.7.1.1, 2.7.1.2
   H(+) + alpha-D-glucose 6-phosphate(2-) + ADP <-> ATP + alpha-D-glucose  (intracellular)
   Genes: RVBD_0650 or RVBD_2702

31. alpha-D-Glucose 6-phosphate phosphohydrolase, EC 3.1.3.9
   H2O + alpha-D-glucose 6-phosphate(2-) <-> phosphate + alpha-D-glucose  (intracellular)
   Genes: RVBD_0650 or RVBD_2702

32. ADP:D-glucose 6-phosphotransferase, EC 2.7.1.147
   H(+) + AMP + alpha-D-glucose 6-phosphate(2-) <-> ADP + alpha-D-glucose  (intracellular)
   Genes: RVBD_0650 or RVBD_2702

33. ADP:D-glucose 6-phosphotransferase, EC 2.7.1.147
   H(+) + AMP + beta-D-glucose 6-phosphate(2-) <-> beta-D-glucose + ADP  (intracellular)
   Genes: RVBD_0650 or RVBD_2702

34. ADP:D-fructose-6-phosphate 1-phosphotransferase, EC 2.7.1.146
   H(+) + AMP + D-fructofuranose 1,6-bisphosphate(4-) <-> ADP + beta-D-fructofuranose 6-phosphate(2-)  (intracellular)
   Genes: RVBD_1099c or RVBD_2029c or RVBD_3010c

35. ATP:3-phospho-D-glycerate 1-phosphotransferase, EC 2.7.2.3
   3-phosphonato-D-glyceroyl phosphate(4-) + ADP <-> 3-phospho-D-glycerate + ATP  (intracellular)
   Genes: RVBD_1437

36. Acetate:CoA ligase (AMP-forming), EC 6.2.1.1
   diphosphate(3-) + AMP + acetyl-CoA(4-) <-> CoA + acetate + ATP  (intracellular)
   Genes: RVBD_3667

37. Acetate:CoA ligase (ADP-forming), EC 6.2.1.13
   CoA + acetate + ATP <-> acetyl-CoA(4-) + ADP + phosphate  (intracellular)
   Genes: RVBD_3667

Subsystem: Glycolysis / Gluconeogenesis